One subsystem of blankName (saracardoso/Metabolic_Models), a genome-scale metabolic model of Homo sapiens: 11 reactions and 8 genes.

1. MAR04064, EC 3.1.3.74
   H2O + pyridoxal-phosphate => Pi + pyridoxal  (cytosol)
   Genes: SH3BP1 or ENSG00000100101 or PHOSPHO2 or KLHL23 or PDXP
   Evidence: PMID 1322411, 14522954 Closed in the default model.

2. MAR04065, EC 2.7.1.35
   ATP + pyridoxal => ADP + H+ + pyridoxal-phosphate  (cytosol)
   Genes: PDXK
   Evidence: PMID 6088736

3. MAR04071, EC 1.1.3.12, 1.4.3.5
   H2O2 + pyridoxal <=> O2 + pyridoxine  (cytosol)
   Genes: PNPO
   Evidence: PMID 6088736, 9601034

4. MAR04066, EC 2.7.1.35
   ATP + pyridoxine => ADP + H+ + pyridoxine-phosphate  (cytosol)
   Genes: PDXK
   Evidence: PMID 6088736

5. MAR04067, EC 1.4.3.5
   O2 + pyridoxine-phosphate => H2O2 + pyridoxal-phosphate  (cytosol)
   Genes: PNPO
   Evidence: PMID 6088736, 9601034

6. MAR08725, EC 3.1.3.74
   H2O + pyridoxine-phosphate => Pi + pyridoxine  (cytosol)
   Genes: PHOSPHO2 or PDXP Closed in the default model.

7. MAR08102, EC 1.2.3.1
   H2O + O2 + pyridoxal => 4-pyridoxate + H2O2  (cytosol)
   Genes: AOX1

8. MAR04068, EC 2.7.1.35
   ATP + pyridoxamine => ADP + H+ + pyridoxamine-phosphate  (cytosol)
   Genes: PDXK
   Evidence: PMID 6088736

9. MAR04069, EC 1.4.3.5
   H2O + O2 + pyridoxamine-phosphate => H+ + H2O2 + NH3 + pyridoxal-phosphate  (cytosol)
   Genes: PNPO
   Evidence: PMID 6088736, 9601034 Closed in the default model.

10. MAR08724, EC 3.1.3.74
   H2O + pyridoxamine-phosphate => Pi + pyridoxamine  (cytosol)
   Genes: PHOSPHO2 or PDXP

11. MAR04070, EC 1.4.3.5
   H2O + O2 + pyridoxamine => H+ + H2O2 + NH3 + pyridoxal  (cytosol)
   Genes: PNPO
   Evidence: PMID 6088736, 9601034

Genes: SH3BP1, ENSG00000100101, PHOSPHO2, KLHL23, PDXP, PDXK, PNPO, AOX1

Subsystem: Vitamin B6 metabolism